Cardiolipin Biosynthesis CL(i-12:0/i-16:0/a-15:0/i-20:0) (SMP0052405, PW053313)

Organism: Homo sapiens
Category: Disease

Description:
Cardiolipin (CL) is an important component of the inner mitochondrial membrane where it constitutes about 20% of the total lipid composition. It is essential for the optimal function of numerous enzymes that are involved in mitochondrial energy metabolism. (Wikipedia) Cardiolipin biosynthesis occurs mainly in the mitochondria, but there also exists an alternative synthesis route for CDP-diacylglycerol that takes place in the endoplasmic reticulum. This second route may supplement this pathway. All membrane-localized enzymes are coloured dark green in the image. First, dihydroxyacetone phosphate (or glycerone phosphate) from glycolysis is used by the cytosolic enzyme glycerol-3-phosphate dehydrogenase [NAD(+)] to synthesize sn-glycerol 3-phosphate. Second, the mitochondrial outer membrane enzyme glycerol-3-phosphate acyltransferase esterifies an acyl-group to the sn-1 position of sn-glycerol 3-phosphate to form 1-acyl-sn-glycerol 3-phosphate (lysophosphatidic acid or LPA). Third, the enzyme 1-acyl-sn-glycerol-3-phosphate acyltransferase converts LPA into phosphatidic acid (PA or 1,2-diacyl-sn-glycerol 3-phosphate) by esterifying an acyl-group to the sn-2 position of the glycerol backbone. PA is then transferred to the inner mitochondrial membrane to continue cardiolipin synthesis. Fourth, magnesium-dependent phosphatidate cytidylyltransferase catalyzes the conversion of PA into CDP-diacylglycerol. Fifth, CDP-diacylglycerol--glycerol-3-phosphate 3-phosphatidyltransferase synthesizes phosphatidylglycerophosphate (PGP). Sixth, phosphatidylglycerophosphatase and protein-tyrosine phosphatase dephosphorylates PGP to form phosphatidylglycerol (PG). Last, cardiolipin synthase catalyzes the synthesis of cardiolipin by transferring a phosphatidyl group from a second CDP-diacylglycerol to PG. It requires a divalent metal cation cofactor. Newly synthesized cardiolipins undergo remodeling, a process carried out by the enzyme tafazzin. A mutated tafazzin gene disrupts this post-synthetic remodeling and causes Barth syndrome (BTHS), an X-linked human disease (PMID: 16973164). BTHS patients seem to lack acyl specificity and consequently, many potential cardiolipin species can exist (PMID: 16226238).

Reactions:
1. NADH + Dihydroxyacetone phosphate + Hydrogen Ion => NAD + Glycerol 3-phosphate; catalyst: Glycerol-3-phosphate dehydrogenase [NAD(+)], cytoplasmic (GPD1)
2. Isododecanoyl-CoA + Glycerol 3-phosphate => Coenzyme A + LPA(i-12:0/0:0); catalyst: Glycerol-3-phosphate acyltransferase 1, mitochondrial (GPAM)
3. LPA(i-12:0/0:0) + Isohexadecanoyl-CoA => Coenzyme A + PA(i-12:0/i-16:0); catalyst: 1-acyl-sn-glycerol-3-phosphate acyltransferase epsilon (AGPAT5)
4. Cytidine triphosphate + PA(i-12:0/i-16:0) => CDP-DG(i-12:0/i-16:0) + Pyrophosphate; catalyst: Phosphatidate cytidylyltransferase 2 (CDS2); EC 2.7.7.41
5. CDP-DG(i-12:0/i-16:0) + Glycerol 3-phosphate => Cytidine monophosphate + PGP(i-12:0/i-16:0); catalyst: CDP-diacylglycerol--glycerol-3-phosphate 3-phosphatidyltransferase, mitochondrial (PGS1); EC 2.7.8.5
6. Water + PGP(i-12:0/i-16:0) => PG(i-12:0/i-16:0) + Phosphate; catalyst: Phosphatidylglycerophosphatase and protein-tyrosine phosphatase 1 (PTPMT1)
7. PG(i-12:0/i-16:0) + CDP-DG(a-15:0/i-20:0) => Cytidine monophosphate + CL(i-12:0/i-16:0/a-15:0/i-20:0); catalyst: Cardiolipin synthase (CRLS1)

Linked pathways:
Glycolysis via Dihydroxyacetone phosphate

Proteins:
Phosphatidate cytidylyltransferase 2 (CDS2, O95674); Cardiolipin synthase (CRLS1, Q9UJA2); CDP-diacylglycerol--glycerol-3-phosphate 3-phosphatidyltransferase, mitochondrial (PGS1, Q32NB8); Glycerol-3-phosphate acyltransferase 1, mitochondrial (GPAM, Q9HCL2); Glycerol-3-phosphate dehydrogenase [NAD(+)], cytoplasmic (GPD1, P21695); Phosphatidylglycerophosphatase and protein-tyrosine phosphatase 1 (PTPMT1, Q8WUK0); 1-acyl-sn-glycerol-3-phosphate acyltransferase epsilon (AGPAT5, Q9NUQ2)

Metabolites:
CDP-DG(a-15:0/i-20:0); CDP-DG(i-12:0/i-16:0); CL(i-12:0/i-16:0/a-15:0/i-20:0); Coenzyme A; Cytidine monophosphate; Cytidine triphosphate; Dihydroxyacetone phosphate; Glycerol 3-phosphate; Hydrogen Ion; Isododecanoyl-CoA; Isohexadecanoyl-CoA; LPA(i-12:0/0:0); NAD; NADH; PA(i-12:0/i-16:0); PG(i-12:0/i-16:0); PGP(i-12:0/i-16:0); Phosphate; Pyrophosphate; Water

References:
PMID 16678169, PMID 21173190, PMID 22409430, PMID 18238778, PMID 16460752, PMID 24549054, PMID 7772607, PMID 14702039, PMID 17974005